AGORA2 Aeromonas hydrophila 187: Aminobenzoate degradation
Organism: Aeromonas hydrophila 187
4 reactions and 12 genes.

1. 4 hydroxybenzoate carboxy lyase phenol forming
   4-hydroxybenzoate + proton <=> Carbon dioxide + Phenol  (cytosol)
   Genes: F880_RS0102780 or WP_017781202.1 or F880_RS0100950 or WP_010633008.1

2. Aryl dialkyl phosphate hydrolase
   Aryl dialkyl phosphate + Water <=> Dialkyl phosphate + proton + Phenol  (cytosol)
   Genes: F880_RS0113235 or WP_017782699.1

3. 4-Nitrophenyl phosphate phosphohydrolase, EC 3.1.3.1, 3.1.3.2, 3.1.3.41
   4-nitrophenyl phosphate(2-) + Water => proton + hydrogenphosphate + 4-Hydroxynitrobenzene, p-Nitrophenol  (cytosol)
   Genes: F880_RS0110385 or F880_RS0110380 or WP_017782350.1 or WP_005302718.1 or WP_017781723.1

4. ATP:anthranilate N-adenylyltransferase
   anthranilate + ATP <=> N-Adenylylanthranilate + Diphosphate  (cytosol)
   Genes: F880_RS0106525